One subsystem of Path2Models BMID000000140224, a genome-scale metabolic model of Polynucleobacter necessarius subsp. asymbioticus (strain DSM 18221 / CIP 109841 / QLW-P1DMWA-1): 26 reactions and 18 genes.
The model assigns no subsystems; reactions are grouped by the KEGG pathway of their KEGG reaction, so a group may be only a fragment of its pathway. Arrows are two-way because the pipeline did not curate directions.

1. 5-phosphoribosylamine:diphosphate phospho-alpha-D-ribosyltransferase (glutamate-amidating), EC 2.4.2.14
   H2O + L-glutamine zwitterion + 5-phosphoribosyl diphosphate <=> diphosphate(3-) + 5-phosphonato-D-ribosylaminium(1-) + L-glutamate  (intracellular)
   Genes: purF

2. hydrogen-carbonate:L-glutamine amido-ligase (ADP-forming, carbamate-phosphorylating), EC 6.3.5.5
   H2O + 2 ATP + L-glutamine zwitterion + bicarbonate <=> 2 H(+) + carbamoyl phosphate(2-) + 2 ADP + L-glutamate + phosphate  (intracellular)
   Genes: carB or carA

3. carbamoyl-phosphate:L-aspartate carbamoyltransferase, EC 2.1.3.2
   H(+) + N-carbamoyl-L-aspartate(2-) + phosphate <=> carbamoyl phosphate(2-) + L-aspartate(1-)  (intracellular)
   Genes: PNUC_RS01305

4. IMP:L-aspartate ligase (GDP-forming), EC 6.3.4.4
   H(+) + IMP(2-) + L-aspartate(1-) + GTP <=> 2 H(+) + GDP(2-) + N(6)-(1,2-dicarboxylatoethyl)-AMP(4-) + phosphate  (intracellular)
   Genes: PNUC_RS06720

5. N6-(1,2-dicarboxyethyl)AMP AMP-lyase (fumarate-forming), EC 4.3.2.2
   AMP + fumarate(2-) <=> N(6)-(1,2-dicarboxylatoethyl)-AMP(4-)  (intracellular)
   Genes: purB

6. L-Asparagine amidohydrolase, EC 3.5.1.1, 3.5.1.38, 3.5.5.4
   NH4(+) + L-aspartate(1-) <=> L-asparagine zwitterion + H2O  (intracellular)
   Genes: PNUC_RS02200

7. L-aspartate:ammonia ligase (AMP-forming), EC 6.3.1.1, 6.3.5.4
   H(+) + diphosphate(3-) + AMP + L-asparagine zwitterion <=> NH4(+) + ATP + L-aspartate(1-)  (intracellular)
   Genes: PNUC_RS02200

8. L-Aspartic acid:oxygen oxidoreductase (deaminating), EC 1.4.3.15, 1.4.3.16, 1.4.3.2
   H2O + dioxygen + L-aspartate(1-) <=> NH4(+) + hydrogen peroxide + oxaloacetate  (intracellular)
   Genes: nadB

9. L-Aspartate ammonia-lyase, EC 3.5.1.38, 4.3.1.1
   NH4(+) + fumarate(2-) <=> L-aspartate(1-)  (intracellular)
   Genes: PNUC_RS09075

10. L-Citrulline:L-aspartate ligase (AMP-forming), EC 6.3.4.5
   H(+) + diphosphate(3-) + AMP + (N(omega)-L-arginino)succinate(1-) <=> L-citrulline zwitterion + ATP + L-aspartate(1-)  (intracellular)
   Genes: PNUC_RS09110

11. L-aspartate:L-glutamine amido-ligase (AMP-forming), EC 6.3.5.4
   H2O + ATP + L-glutamine zwitterion + L-aspartate(1-) <=> H(+) + diphosphate(3-) + AMP + L-asparagine zwitterion + L-glutamate  (intracellular)
   Genes: PNUC_RS02200 or PNUC_RS00530

12. L-Alanine:2-oxoglutarate aminotransferase, EC 2.6.1.2
   pyruvate + L-glutamate <=> 2-oxoglutarate + L-alanine zwitterion  (intracellular)
   Genes: PNUC_RS02295 or PNUC_RS03145 or ald

13. L-Glutamate:NADP+ oxidoreductase (transaminating), EC 1.4.1.13
   H(+) + 2-oxoglutarate + L-glutamine zwitterion + NADPH <=> NADP(+) + 2 L-glutamate  (intracellular)
   Genes: PNUC_RS00530

14. L-glutamate:NAD+ oxidoreductase (transaminating), EC 1.4.1.14
   H(+) + NADH(2-) + 2-oxoglutarate + L-glutamine zwitterion <=> NAD(+) + 2 L-glutamate  (intracellular)
   Genes: PNUC_RS00530

15. L-Glutamate:ammonia ligase (ADP-forming), EC 6.3.1.2
   H(+) + L-glutamine zwitterion + ADP + phosphate <=> NH4(+) + ATP + L-glutamate  (intracellular)
   Genes: glnA

16. L-glutamine:D-fructose-6-phosphate isomerase (deaminating), EC 2.6.1.16
   L-glutamine zwitterion + beta-D-fructofuranose 6-phosphate(2-) <=> 2-ammonio-2-deoxy-D-glucopyranose 6-phosphate(1-) + L-glutamate  (intracellular)
   Genes: glmS

17. L-Glutamine amidohydrolase, EC 1.4.1.13, 1.4.7.1, 3.5.1.2, 3.5.1.38, 4.3.3.6, 6.3.5.4, 6.3.5.5
   H2O + L-glutamine zwitterion <=> NH4(+) + L-glutamate  (intracellular)
   Genes: glnA

18. L-glutamate:NAD+ oxidoreductase (deaminating), EC 1.4.1.2, 1.4.1.3, 1.4.1.4
   H2O + NAD(+) + L-glutamate <=> H(+) + NADH(2-) + NH4(+) + 2-oxoglutarate  (intracellular)
   Genes: PNUC_RS00530

19. L-Glutamate:NADP+ oxidoreductase (deaminating), EC 1.4.1.13, 1.4.1.2, 1.4.1.3, 1.4.1.4
   H2O + NADP(+) + L-glutamate <=> H(+) + NH4(+) + 2-oxoglutarate + NADPH  (intracellular)
   Genes: PNUC_RS00530

20. L-Aspartate:2-oxoglutarate aminotransferase, EC 2.6.1.1
   oxaloacetate + L-glutamate <=> 2-oxoglutarate + L-aspartate(1-)  (intracellular)
   Genes: PNUC_RS02295

21. L-alanine:oxaloacetate aminotransferase, EC 2.6.1.12
   pyruvate + L-aspartate(1-) <=> L-alanine zwitterion + oxaloacetate  (intracellular)
   Genes: PNUC_RS02295 or PNUC_RS03145 or ald

22. L-Alanine:glyoxylate aminotransferase, EC 2.6.1.44
   pyruvate + glycine <=> L-alanine zwitterion + glyoxylate  (intracellular)
   Genes: PNUC_RS03145 or PNUC_RS02295 or ald

23. L-Alanine:NAD+ oxidoreductase (deaminating), EC 1.4.1.1
   H2O + L-alanine zwitterion + NAD(+) <=> H(+) + NADH(2-) + NH4(+) + pyruvate  (intracellular)
   Genes: ald or PNUC_RS02295 or PNUC_RS03145

24. Succinate-semialdehyde:NAD+ oxidoreductase, EC 1.2.1.16, 1.2.1.24
   2 H(+) + NADH(2-) + succinate(2-) <=> 4-oxobutanoate + H2O + NAD(+)  (intracellular)
   Genes: PNUC_RS01390

25. Succinate-semialdehyde:NADP+ oxidoreductase, EC 1.2.1.16, 1.2.1.79
   2 H(+) + succinate(2-) + NADPH <=> 4-oxobutanoate + H2O + NADP(+)  (intracellular)
   Genes: PNUC_RS01390

26. 2-(Nomega-L-arginino)succinate arginine-lyase (fumarate-forming), EC 4.3.2.1
   L-argininium(1+) + fumarate(2-) <=> (N(omega)-L-arginino)succinate(1-)  (intracellular)
   Genes: argH

Subsystem: Alanine, aspartate and glutamate metabolism